Glycerolipid metabolism in Lwoffella lincolnii
Subsystem of 90241.3 (emmamglass/ProbioticsAndWomensHealth), a genome-scale metabolic model of Lwoffella lincolnii. It holds 5 reactions and 6 genes.
The model file names no subsystems; reactions are grouped by the subsystem or pathway that their identifiers have in BiGG, VMH, KEGG or MetaCyc, so a group may be only a fragment of its pathway.
The model names genes by KEGG entries, such as deh:cbdbA175. These are probably homologs, not this organism's own genes.

1. Monoacylglycerol Acylhydrolase (rxn15667_c), EC 3.1.1.23, 3.1.1.79
   Glyceride + H2O <=> Carboxylic acid + Glycerol + H+  (cytosol)
   Genes: deh:cbdbA175

2. ATP:glycerol 3-phosphotransferase (rxn00615_c), EC 2.7.1.30
   ATP + Glycerol <=> ADP + H+ + Glycerol-3-phosphate  (cytosol)

3. D-Glyceraldehyde:Nad+ Oxidoreductase (rxn32139_c), EC 1.2.1.3
   H2O + NAD + D-Glyceraldehyde => Glycerate + NADH + 2 H+  (cytosol)
   Genes: bxe:Bxe_A0172 or sld:T261_0279

4. Acyl-Coa:1,2-Diacyl-Sn-Glycerol O-Acyltransferase (rxn06145_c), EC 2.3.1.20
   Triglyceride + CoA <=> Acyl-CoA + 1,2-Diacyl-sn-glycerol  (cytosol)
   Genes: pspg:AK823_01505

5. ATP:1,2-diacylglycerol 3-phosphotransferase (rxn06139_c), EC 2.7.1.107
   1,2-Diacyl-sn-glycerol + ATP <=> 1,2-diacyl-sn-glycerol 3-phosphate + ADP + H+  (cytosol)
   Genes: psyc:DABAL43B_1533 or rbs:RHODOSMS8_01807